Glyoxylate and dicarboxylate metabolism in Streptococcus pneumoniae gamPNI0373
Subsystem of Path2Models BMID000000142293, a genome-scale metabolic model of Streptococcus pneumoniae gamPNI0373. It holds 6 reactions and 5 genes.
The model assigns no subsystems; reactions are grouped by the KEGG pathway of their KEGG reaction, so a group may be only a fragment of its pathway. Arrows are two-way because the pipeline did not curate directions.

- H(+) + L-glutamine zwitterion + ADP + phosphate ⇌ NH4(+) + ATP + L-glutamate in the intracellular. L-Glutamate:ammonia ligase (ADP-forming) (EC 6.3.1.2), encoded by HMPREF1038_00535.
- H(+) + 3-phospho-D-glycerate + ADP ⇌ D-glycerate + ATP in the intracellular. ATP:(R)-glycerate 3-phosphotransferase (EC 2.7.1.31), encoded by HMPREF1038_01052.
- pyruvate + glyoxylate ⇌ 4-hydroxy-2-oxoglutarate(2-) in the intracellular. 4-hydroxy-2-oxoglutarate glyoxylate-lyase (pyruvate-forming) (EC 4.1.1.3, 4.1.2.14, 4.1.3.16), encoded by HMPREF1038_00366.
- H2O + 2-phosphonatoglycolate(3-) ⇌ glycolate + phosphate in the intracellular. 2-Phosphoglycolate phosphohydrolase (EC 3.1.3.18), encoded by HMPREF1038_00165.
- (6R)-5,10-methylenetetrahydrofolate + H2O + glycine ⇌ L-serine + (6S)-5,6,7,8-tetrahydrofolate in the intracellular. 5,10-Methylenetetrahydrofolate:glycine hydroxymethyltransferase (EC 2.1.2.1), encoded by HMPREF1038_01162.
- L-serine + glyoxylate ⇌ glycine + 3-hydroxypyruvate in the intracellular. L-Serine:glyoxylate aminotransferase (EC 2.6.1.45), encoded by HMPREF1038_01162.